A KEGG organism pathway
Organism: Paucilactobacillus oligofermentans (Prokaryotes > Bacteria > Bacilli > Paucilactobacillus)
Projected from a reference pathway through KEGG orthologs, so not all of it need apply to this organism.

Reaction sequence 1
1) L-Aspartate <=> 4-Phospho-L-aspartate. ATP + L-Aspartate <=> ADP + 4-Phospho-L-aspartate (R00480, EC 2.7.2.4). Catalysed by aspartate kinase: LACOL_1266.
2) 4-Phospho-L-aspartate <=> L-Aspartate 4-semialdehyde. L-Aspartate 4-semialdehyde + Orthophosphate + NADP+ <=> 4-Phospho-L-aspartate + NADPH + H+ (R02291, EC 1.2.1.11). Catalysed by aspartate-semialdehyde dehydrogenase: LACOL_0063, LACOL_0333.
3) L-Aspartate 4-semialdehyde <=> L-Homoserine. L-Homoserine + NAD+ <=> L-Aspartate 4-semialdehyde + NADH + H+ (R01773, EC 1.1.1.3). Catalysed by homoserine dehydrogenase: LACOL_0368. Alternatively: L-Homoserine + NADP+ <=> L-Aspartate 4-semialdehyde + NADPH + H+ (R01775, EC 1.1.1.3). Catalysed by homoserine dehydrogenase: LACOL_0368.
4) L-Homoserine <=> O-Phospho-L-homoserine. ATP + L-Homoserine <=> ADP + O-Phospho-L-homoserine (R01771, EC 2.7.1.39). Catalysed by homoserine kinase: LACOL_0367.
5) O-Phospho-L-homoserine <=> L-Threonine. O-Phospho-L-homoserine + H2O <=> L-Threonine + Orthophosphate (R01466, EC 4.2.3.1). Catalysed by threonine synthase: LACOL_0369.

Reaction sequence 2
1) D-Glucose 1-phosphate <=> dTDP-glucose. dTTP + D-Glucose 1-phosphate <=> Diphosphate + dTDP-glucose (R02328, EC 2.7.7.24). Catalysed by glucose-1-phosphate thymidylyltransferase: LACOL_1597.
2) dTDP-glucose <=> dTDP-4-oxo-6-deoxy-D-glucose. dTDP-glucose <=> dTDP-4-oxo-6-deoxy-D-glucose + H2O (R06513, EC 4.2.1.46). Catalysed by dTDP-glucose 4,6-dehydratase: LACOL_1595.
3) dTDP-4-oxo-6-deoxy-D-glucose <=> dTDP-4-dehydro-beta-L-rhamnose (R06514, EC 5.1.3.13). Catalysed by dTDP-4-dehydrorhamnose 3,5-epimerase: LACOL_1596.
4) dTDP-4-dehydro-beta-L-rhamnose <=> dTDP-L-rhamnose. dTDP-L-rhamnose + NADP+ <=> dTDP-4-dehydro-beta-L-rhamnose + NADPH + H+ (R02777, EC 1.1.1.133). Catalysed by dTDP-4-dehydrorhamnose reductase: LACOL_1594.

Reaction sequence 3
1) Dimethylallyl diphosphate + Isopentenyl diphosphate <=> Geranyl diphosphate. Dimethylallyl diphosphate + Isopentenyl diphosphate <=> Diphosphate + Geranyl diphosphate (R01658, EC 2.5.1.1). Catalysed by geranylgeranyl diphosphate synthase, type II: LACOL_0853.
2) Geranyl diphosphate + Isopentenyl diphosphate <=> trans,trans-Farnesyl diphosphate. Geranyl diphosphate + Isopentenyl diphosphate <=> Diphosphate + trans,trans-Farnesyl diphosphate (R02003, EC 2.5.1.10). Catalysed by geranylgeranyl diphosphate synthase, type II: LACOL_0853.
3) trans,trans-Farnesyl diphosphate + Isopentenyl diphosphate <=> Geranylgeranyl diphosphate. trans,trans-Farnesyl diphosphate + Isopentenyl diphosphate <=> Diphosphate + Geranylgeranyl diphosphate (R02061, EC 2.5.1.29). Catalysed by geranylgeranyl diphosphate synthase, type II: LACOL_0853.

Reaction sequence 4
1) L-Serine <=> O-Acetyl-L-serine. L-Serine + Acetyl-CoA <=> O-Acetyl-L-serine + CoA (R00586, EC 2.3.1.30). Catalysed by serine O-acetyltransferase: LACOL_1548.
2) O-Acetyl-L-serine + Hydrogen sulfide <=> L-Cysteine. O-Acetyl-L-serine + Hydrogen sulfide <=> L-Cysteine + Acetate (R00897, EC 2.5.1.47). Catalysed by cysteine synthase: cysK (LACOL_1550).

Reaction sequence 5 (genes listed for only part of it)
1) L-Aspartate <=> 4-Phospho-L-aspartate. Reaction R00480 (LACOL_1266), as in step 1 of reaction sequence 1.
2) 4-Phospho-L-aspartate <=> L-Aspartate 4-semialdehyde. Reaction R02291 (LACOL_0063, LACOL_0333), as in step 2 of reaction sequence 1.
3) L-Aspartate 4-semialdehyde <=> (2S,4S)-4-Hydroxy-2,3,4,5-tetrahydrodipicolinate. L-Aspartate 4-semialdehyde + Pyruvate <=> (2S,4S)-4-Hydroxy-2,3,4,5-tetrahydrodipicolinate + H2O (R10147, EC 4.3.3.7). Catalysed by 4-hydroxy-tetrahydrodipicolinate synthase: LACOL_1134.
4) (2S,4S)-4-Hydroxy-2,3,4,5-tetrahydrodipicolinate <=> 2,3,4,5-Tetrahydrodipicolinate. 2,3,4,5-Tetrahydrodipicolinate + NAD+ + H2O <=> (2S,4S)-4-Hydroxy-2,3,4,5-tetrahydrodipicolinate + NADH + H+ (R04198, EC 1.17.1.8). Catalysed by 4-hydroxy-tetrahydrodipicolinate reductase: LACOL_0949. Alternatively: 2,3,4,5-Tetrahydrodipicolinate + NADP+ + H2O <=> (2S,4S)-4-Hydroxy-2,3,4,5-tetrahydrodipicolinate + NADPH + H+ (R04199, EC 1.17.1.8). Catalysed by 4-hydroxy-tetrahydrodipicolinate reductase: LACOL_0949.
5) 2,3,4,5-Tetrahydrodipicolinate <=> LL-2,6-Diaminoheptanedioate. Reaction R07613. No gene is listed for this step.
6) LL-2,6-Diaminoheptanedioate <=> meso-2,6-Diaminoheptanedioate (R02735, EC 5.1.1.7). Catalysed by diaminopimelate epimerase: LACOL_1175.
7) meso-2,6-Diaminoheptanedioate <=> L-Lysine. meso-2,6-Diaminoheptanedioate <=> L-Lysine + CO2 (R00451, EC 4.1.1.20). Catalysed by diaminopimelate decarboxylase: lysA (LACOL_0891).

Reaction sequence 6 (genes listed for only part of it)
1) Acetyl-CoA <=> Acetoacetyl-CoA. Reaction R00238. No gene is listed for this step.
2) Acetoacetyl-CoA + Acetyl-CoA <=> (S)-3-Hydroxy-3-methylglutaryl-CoA. (S)-3-Hydroxy-3-methylglutaryl-CoA + CoA <=> Acetyl-CoA + H2O + Acetoacetyl-CoA (R01978, EC 2.3.3.10). Catalysed by hydroxymethylglutaryl-CoA synthase: LACOL_1083.
3) (S)-3-Hydroxy-3-methylglutaryl-CoA <=> (R)-Mevalonate. Reaction R02082. No gene is listed for this step.
4) (R)-Mevalonate <=> (R)-5-Phosphomevalonate. ATP + (R)-Mevalonate <=> ADP + (R)-5-Phosphomevalonate (R02245, EC 2.7.1.36). Catalysed by mevalonate kinase: mvk (LACOL_0898).
5) (R)-5-Phosphomevalonate <=> (R)-5-Diphosphomevalonate. ATP + (R)-5-Phosphomevalonate <=> ADP + (R)-5-Diphosphomevalonate (R03245, EC 2.7.4.2). Catalysed by phosphomevalonate kinase: mvaK (LACOL_0896).
6) (R)-5-Diphosphomevalonate <=> Isopentenyl diphosphate. ATP + (R)-5-Diphosphomevalonate <=> ADP + Orthophosphate + Isopentenyl diphosphate + CO2 (R01121, EC 4.1.1.33). Catalysed by diphosphomevalonate decarboxylase: mvaD (LACOL_0897).
7) Isopentenyl diphosphate <=> Dimethylallyl diphosphate (R01123, EC 5.3.3.2). Catalysed by isopentenyl-diphosphate Delta-isomerase: fni (LACOL_0895).

Reaction sequence 7 (genes listed for only part of it)
1) Ammonia <=> L-Glutamine. ATP + L-Glutamate + Ammonia <=> ADP + Orthophosphate + L-Glutamine (R00253, EC 6.3.1.2). Catalysed by glutamine synthetase: glnA (LACOL_0784).
2) L-Glutamine <=> Carbamoyl phosphate. 2 ATP + L-Glutamine + HCO3- + H2O <=> 2 ADP + Orthophosphate + L-Glutamate + Carbamoyl phosphate (R00575, EC 6.3.5.5). Catalysed by carbamoyl-phosphate synthase large subunit: carB (LACOL_0916), pyrAB (LACOL_1663); carbamoyl-phosphate synthase small subunit: carA (LACOL_0915), pyrAA (LACOL_1664).
3) Carbamoyl phosphate <=> L-Citrulline. Carbamoyl phosphate + L-Ornithine <=> Orthophosphate + L-Citrulline (R01398, EC 2.1.3.3). Catalysed by ornithine carbamoyltransferase: arcB (LACOL_0129).
4) L-Citrulline <=> N-(L-Arginino)succinate. ATP + L-Citrulline + L-Aspartate <=> AMP + Diphosphate + N-(L-Arginino)succinate (R01954, EC 6.3.4.5). Catalysed by argininosuccinate synthase: LACOL_1382.
5) N-(L-Arginino)succinate <=> L-Arginine. N-(L-Arginino)succinate <=> Fumarate + L-Arginine (R01086, EC 4.3.2.1). Catalysed by argininosuccinate lyase: LACOL_1381.
6) L-Arginine <=> CO2 + Ammonia. Reaction R13308. No gene is listed for this step.

Further reactions
- (S)-3-Hydroxy-3-methylglutaryl-CoA <=> (R)-Mevalonate. (R)-Mevalonate + CoA + 2 NAD+ <=> (S)-3-Hydroxy-3-methylglutaryl-CoA + 2 NADH + 2 H+ (R02081, EC 1.1.1.88). Catalysed by hydroxymethylglutaryl-CoA reductase: LACOL_1561.
- Pyruvate <=> (S)-2-Acetolactate. (S)-2-Acetolactate + CO2 <=> 2 Pyruvate (R00226, EC 2.2.1.6). Catalysed by acetolactate synthase I/II/III large subunit: alsS (LACOL_0671).
- 3-Methyl-2-oxobutanoic acid <=> L-Valine. L-Valine + 2-Oxoglutarate <=> 3-Methyl-2-oxobutanoic acid + L-Glutamate (R01214, EC 2.6.1.42). Catalysed by branched-chain amino acid aminotransferase: LACOL_1327.
- 2-Oxobutanoate <=> (S)-2-Aceto-2-hydroxybutanoate. Pyruvate + 2-Oxobutanoate <=> (S)-2-Aceto-2-hydroxybutanoate + CO2 (R08648, EC 2.2.1.6). Catalysed by acetolactate synthase I/II/III large subunit: alsS.
- (S)-3-Methyl-2-oxopentanoic acid <=> L-Isoleucine. L-Isoleucine + 2-Oxoglutarate <=> (S)-3-Methyl-2-oxopentanoic acid + L-Glutamate (R02199, EC 2.6.1.42). Catalysed by branched-chain amino acid aminotransferase: LACOL_1327.
- Protoporphyrin <=> Heme. Protoporphyrin + Fe2+ <=> Heme + 2 H+ (R00310, EC 4.98.1.1). Catalysed by protoporphyrin/coproporphyrin ferrochelatase: hemH (LACOL_1066).
- 2-Phosphoglycolate <=> Glycolate. 2-Phosphoglycolate + H2O <=> Glycolate + Orthophosphate (R01334, EC 3.1.3.18). Catalysed by phosphoglycolate phosphatase: LACOL_0364.
- Glycine <=> L-Serine. 5,10-Methylenetetrahydrofolate + Glycine + H2O <=> Tetrahydrofolate + L-Serine (R00945, EC 2.1.2.1). Catalysed by glycine hydroxymethyltransferase: LACOL_1314.
- Glycine <=> Ammonia. Glycine + Tetrahydrofolate + NAD+ <=> 5,10-Methylenetetrahydrofolate + Ammonia + CO2 + NADH + H+ (R01221, EC 1.4.1.27). Catalysed by dihydrolipoyl dehydrogenase: pdhD (LACOL_1150).
- 5-Amino-6-(5'-phospho-D-ribitylamino)uracil <=> 5-Amino-6-(1-D-ribitylamino)uracil. 5-Amino-6-(5'-phospho-D-ribitylamino)uracil + H2O <=> 5-Amino-6-(1-D-ribitylamino)uracil + Orthophosphate (R07280, EC 3.1.3.104). Catalysed by 5-amino-6-(5-phospho-D-ribitylamino)uracil phosphatase: LACOL_0893.
- Riboflavin <=> FMN. ATP + Riboflavin <=> ADP + FMN (R00549, EC 2.7.1.26). Catalysed by riboflavin kinase / FMN adenylyltransferase: ribC (LACOL_1058).
- FMN <=> FAD. ATP + FMN <=> Diphosphate + FAD (R00161, EC 2.7.7.2). Catalysed by riboflavin kinase / FMN adenylyltransferase: ribC.
- 1,4-Dihydroxy-2-naphthoate + all-trans-Polyprenyl diphosphate <=> Demethylmenaquinol. all-trans-Polyprenyl diphosphate + 1,4-Dihydroxy-2-naphthoate <=> Demethylmenaquinol + Diphosphate + CO2 (R10757, EC 2.5.1.74). Catalysed by 1,4-dihydroxy-2-naphthoate polyprenyltransferase: LACOL_0076, LACOL_0100.
- D-Fructose 6-phosphate <=> D-Mannose 6-phosphate. D-Mannose 6-phosphate <=> D-Fructose 6-phosphate (R00772, EC 5.3.1.8). Catalysed by mannose-6-phosphate isomerase: pmi (LACOL_0639).
- 2-C-Methyl-D-erythritol 4-phosphate <=> 4-(Cytidine 5'-diphospho)-2-C-methyl-D-erythritol. 2-C-Methyl-D-erythritol 4-phosphate + CTP <=> 4-(Cytidine 5'-diphospho)-2-C-methyl-D-erythritol + Diphosphate (R05633, EC 2.7.7.60). Catalysed by 2-C-methyl-D-erythritol 4-phosphate cytidylyltransferase: LACOL_1600.
- 4-(Cytidine 5'-diphospho)-2-C-methyl-D-erythritol <=> 2-Phospho-4-(cytidine 5'-diphospho)-2-C-methyl-D-erythritol. 4-(Cytidine 5'-diphospho)-2-C-methyl-D-erythritol + ATP <=> 2-Phospho-4-(cytidine 5'-diphospho)-2-C-methyl-D-erythritol + ADP (R05634, EC 2.7.1.148). Catalysed by 4-diphosphocytidyl-2-C-methyl-D-erythritol kinase: LACOL_1551.
- Anthraniloyl-CoA <=> 2-Methylquinolin-4-ol. Anthraniloyl-CoA + 2 Malonyl-CoA <=> 2-Methylquinolin-4-ol + 3 CO2 + 3 CoA (R12049, EC 2.3.1.-). Catalysed by acyl carrier protein: LACOL_0878.
- L-Methionine <=> S-Adenosyl-L-methionine. Orthophosphate + Diphosphate + S-Adenosyl-L-methionine <=> ATP + L-Methionine + H2O (R00177, EC 2.5.1.6). Catalysed by S-adenosylmethionine synthetase: LACOL_0651.
- 3-Dehydroquinate <=> 3-Dehydroshikimate. 3-Dehydroquinate <=> 3-Dehydroshikimate + H2O (R03084, EC 4.2.1.10). Catalysed by 3-dehydroquinate dehydratase I: LACOL_0283.
- N-(5-Phospho-D-ribosyl)anthranilate <=> 1-(2-Carboxyphenylamino)-1-deoxy-D-ribulose 5-phosphate (R03509, EC 5.3.1.24). Catalysed by phosphoribosylanthranilate isomerase: LACOL_1022.
- 2-Dehydropantoate <=> (R)-Pantoate. (R)-Pantoate + NADP+ <=> 2-Dehydropantoate + NADPH + H+ (R02472, EC 1.1.1.169). Catalysed by 2-dehydropantoate 2-reductase: LACOL_0039.
- L-Glutamate + L-Cysteine => gamma-L-Glutamyl-L-cysteine. ATP + L-Glutamate + L-Cysteine <=> ADP + Orthophosphate + gamma-L-Glutamyl-L-cysteine (R00894, EC 6.3.2.2). Catalysed by glutamate---cysteine ligase: LACOL_0551.
- trans,trans-Farnesyl diphosphate <=> di-trans,poly-cis-Undecaprenyl diphosphate. trans,trans-Farnesyl diphosphate + 8 Isopentenyl diphosphate <=> di-trans,poly-cis-Undecaprenyl diphosphate + 8 Diphosphate (R06447, EC 2.5.1.31). Catalysed by undecaprenyl diphosphate synthase: uppS (LACOL_1071).
- Acetyl-CoA <=> Malonyl-CoA. ATP + Acetyl-CoA + HCO3- <=> ADP + Orthophosphate + Malonyl-CoA (R00742, EC 6.4.1.2). Catalysed by acetyl-CoA carboxylase, biotin carboxylase subunit: accC (LACOL_1453); acetyl-CoA carboxylase carboxyl transferase subunit alpha: accA (LACOL_1451); acetyl-CoA carboxylase carboxyl transferase subunit beta: accD (LACOL_1452); acetyl-CoA carboxylase biotin carboxyl carrier protein: accB (LACOL_1454).
- Malonyl-CoA <=> Dodecanoyl-[acyl-carrier protein]. Malonyl-CoA + Acetyl-CoA <=> Dodecanoyl-[acyl-carrier protein] (R11671). Catalysed by 3-oxoacyl-[acyl-carrier protein] reductase: LACOL_1105.
- Pyruvate <=> Phosphoenolpyruvate. ATP + Pyruvate <=> ADP + Phosphoenolpyruvate (R00200, EC 2.7.1.40). Catalysed by pyruvate kinase: LACOL_0966.
- Pyruvate <=> Acetyl-CoA. Pyruvate + CoA + NAD+ <=> Acetyl-CoA + CO2 + NADH + H+ (R00209, EC 1.2.1.104). Catalysed by pyruvate dehydrogenase E1 component subunit alpha: pdhA (LACOL_1153); pyruvate dehydrogenase E1 component subunit beta: pdhB (LACOL_1152); dihydrolipoyl dehydrogenase: pdhD; pyruvate dehydrogenase E2 component (dihydrolipoyllysine-residue acetyltransferase): pdhC (LACOL_1151).
- Dimethylallyl diphosphate <=> tRNA containing 6-isopentenyladenosine. Dimethylallyl diphosphate + tRNA adenine <=> Diphosphate + tRNA containing 6-isopentenyladenosine (R01122, EC 2.5.1.75). Catalysed by tRNA dimethylallyltransferase: LACOL_0782.
- Menaquinone <=> Menaquinol. Menaquinone + H+ + NADH <=> Menaquinol + NAD+ (R02964, EC 1.6.5.2). Catalysed by NAD(P)H dehydrogenase (quinone): LACOL_0164.
- Phylloquinol <=> Phylloquinone. Phylloquinone + NADH + H+ <=> Phylloquinol + NAD+ (R03816, EC 1.6.5.2). Catalysed by NAD(P)H dehydrogenase (quinone): LACOL_0164.
- (S)-2-Acetolactate <=> (R)-Acetoin. (S)-2-Acetolactate <=> (R)-Acetoin + CO2 (R02948, EC 4.1.1.5). Catalysed by acetolactate decarboxylase: alsD (LACOL_0672).
- Diacetyl <=> (S)-Acetoin. Diacetyl + NADH + H+ <=> (S)-Acetoin + NAD+ (R09078, EC 1.1.1.304). Catalysed by meso-butanediol dehydrogenase / (S,S)-butanediol dehydrogenase / diacetyl reductase: butA3 (LACOL_0050), butA1 (LACOL_0142), butA2 (LACOL_1011).
- 2-Oxoglutarate <=> Succinyl-CoA. 2-Oxoglutarate + CoA + NAD+ <=> Succinyl-CoA + CO2 + NADH + H+ (R08549, EC 1.2.1.105). Catalysed by dihydrolipoyl dehydrogenase: pdhD.
- L-Glutamate <=> L-Glutamyl 5-phosphate. ATP + L-Glutamate <=> ADP + L-Glutamyl 5-phosphate (R00239, EC 2.7.2.11). Catalysed by glutamate 5-kinase: LACOL_0243.
- 3-Phospho-D-glycerate <=> 3-Phospho-D-glyceroyl phosphate. ATP + 3-Phospho-D-glycerate <=> ADP + 3-Phospho-D-glyceroyl phosphate (R01512, EC 2.7.2.3). Catalysed by phosphoglycerate kinase: LACOL_1371.
- 3-Phospho-D-glycerate <=> 3-Phosphonooxypyruvate. 3-Phospho-D-glycerate + NAD+ <=> 3-Phosphonooxypyruvate + NADH + H+ (R01513, EC 1.1.1.95). Catalysed by D-3-phosphoglycerate dehydrogenase / 2-oxoglutarate reductase: LACOL_0351, gyaR (LACOL_1487).
- O-Phospho-L-serine <=> 3-Phosphonooxypyruvate. O-Phospho-L-serine + 2-Oxoglutarate <=> 3-Phosphonooxypyruvate + L-Glutamate (R04173, EC 2.6.1.52). Catalysed by phosphoserine aminotransferase: LACOL_0350.
- L-Cystathionine <=> L-Homocysteine. L-Cystathionine + H2O <=> L-Homocysteine + Ammonia + Pyruvate (R01286, EC 4.4.1.13). Catalysed by cysteine-S-conjugate beta-lyase: LACOL_1549.
- 2-Oxo-5-methylthiopentanoic acid <=> Homomethionine. 2-Oxo-5-methylthiopentanoic acid + L-Amino acid <=> Homomethionine + 2-Oxo acid (R08622, EC 2.6.1.-). Catalysed by branched-chain amino acid aminotransferase: LACOL_1327.
- 2-Phospho-D-glycerate <=> Phosphoenolpyruvate. 2-Phospho-D-glycerate <=> Phosphoenolpyruvate + H2O (R00658, EC 4.2.1.11). Catalysed by enolase 1/2/3: LACOL_1368.
- 2-Phospho-D-glycerate <=> 3-Phospho-D-glycerate (R01518, EC 5.4.2.11). Catalysed by 2,3-bisphosphoglycerate-dependent phosphoglycerate mutase: gpmA3 (LACOL_1447), gpmA4 (LACOL_1583).
- Ammonia <=> Carbamoyl phosphate. ATP + Ammonia + HCO3- <=> ADP + Carbamoyl phosphate + H2O (R00150, EC 2.7.2.2). Catalysed by carbamate kinase: arcC (LACOL_0130).
- Ammonia <=> L-Glutamine. L-Glutamine + H2O <=> L-Glutamate + Ammonia (R00256, EC 3.5.1.2, 6.3.5.5). Catalysed by carbamoyl-phosphate synthase large subunit: carB, pyrAB; carbamoyl-phosphate synthase small subunit: carA, pyrAA; phosphoribosylformylglycinamidine synthase subunit PurQ / glutaminase: purQ (LACOL_0298).
- L-Proline <=> (S)-1-Pyrroline-5-carboxylate. L-Proline + NAD+ <=> (S)-1-Pyrroline-5-carboxylate + NADH + H+ (R01248, EC 1.5.1.2). Catalysed by pyrroline-5-carboxylate reductase: LACOL_1464.
- L-Proline <=> (S)-1-Pyrroline-5-carboxylate. L-Proline + NADP+ <=> (S)-1-Pyrroline-5-carboxylate + NADPH + H+ (R01251, EC 1.5.1.2). Catalysed by pyrroline-5-carboxylate reductase: LACOL_1464.
- ATP + Glycerol <=> ADP + sn-Glycerol 3-phosphate (R00847, EC 2.7.1.30). Catalysed by glycerol kinase: glpK1 (LACOL_0235), glpK2 (LACOL_0892).
- Links Glycerol and Glycerone. Glycerol + NAD+ <=> Glycerone + NADH + H+ (R01034, EC 1.1.1.6). Catalysed by glycerol dehydrogenase: gldA (LACOL_0123).
- Phosphatidate <=> CDP-diacylglycerol. CTP + Phosphatidate <=> Diphosphate + CDP-diacylglycerol (R01799, EC 2.7.7.41). Catalysed by phosphatidate cytidylyltransferase: cdsA (LACOL_1070).
- Phosphatidate <=> 1-Acyl-sn-glycerol 3-phosphate. Phosphatidate + CoA <=> 1-Acyl-sn-glycerol 3-phosphate + Acyl-CoA (R02241, EC 2.3.1.51). Catalysed by 1-acyl-sn-glycerol-3-phosphate acyltransferase: plsC (LACOL_1079).
- 1,2-Diacyl-sn-glycerol <=> Phosphatidate. ATP + 1,2-Diacyl-sn-glycerol <=> ADP + Phosphatidate (R02240, EC 2.7.1.107). Catalysed by diacylglycerol kinase (ATP): LACOL_0535.
- ADP <=> ATP. ATP + NDP <=> ADP + Nucleoside triphosphate (R00331, EC 2.7.4.6). Catalysed by nucleoside-diphosphate kinase: ndk (LACOL_1579).
- L-Glutamate 5-semialdehyde <=> L-Glutamyl 5-phosphate. L-Glutamate 5-semialdehyde + Orthophosphate + NADP+ <=> L-Glutamyl 5-phosphate + NADPH + H+ (R03313, EC 1.2.1.41). Catalysed by glutamate-5-semialdehyde dehydrogenase: LACOL_0244.
- sn-Glycerol 3-phosphate <=> Glycerone phosphate. sn-Glycerol 3-phosphate + NAD+ <=> Glycerone phosphate + NADH + H+ (R00842, EC 1.1.1.94). Catalysed by glycerol-3-phosphate dehydrogenase (NAD(P)+): LACOL_1392.
- sn-Glycerol 3-phosphate <=> Glycerone phosphate. sn-Glycerol 3-phosphate + NADP+ <=> Glycerone phosphate + NADPH + H+ (R00844, EC 1.1.1.94). Catalysed by glycerol-3-phosphate dehydrogenase (NAD(P)+): LACOL_1392.
- sn-Glycerol 3-phosphate <=> 1-Acyl-sn-glycerol 3-phosphate. Acyl phosphate + sn-Glycerol 3-phosphate <=> 1-Acyl-sn-glycerol 3-phosphate + Orthophosphate (R12241, EC 2.3.1.275). Catalysed by acyl phosphate:glycerol-3-phosphate acyltransferase: LACOL_0933.
- D-Ribulose 5-phosphate <=> D-Xylulose 5-phosphate (R01529, EC 5.1.3.1). Catalysed by ribulose-phosphate 3-epimerase: rpe (LACOL_0871).
- D-Glyceraldehyde 3-phosphate <=> Glycerone phosphate (R01015, EC 5.3.1.1). Catalysed by triosephosphate isomerase (TIM): LACOL_1370.
- D-Glyceraldehyde 3-phosphate <=> 3-Phospho-D-glyceroyl phosphate. D-Glyceraldehyde 3-phosphate + Orthophosphate + NAD+ <=> 3-Phospho-D-glyceroyl phosphate + NADH + H+ (R01061, EC 1.2.1.12). Catalysed by glyceraldehyde 3-phosphate dehydrogenase (phosphorylating): LACOL_1372.
- D-Glyceraldehyde 3-phosphate + D-Fructose 6-phosphate <=> D-Erythrose 4-phosphate + D-Xylulose 5-phosphate. D-Fructose 6-phosphate + D-Glyceraldehyde 3-phosphate <=> D-Erythrose 4-phosphate + D-Xylulose 5-phosphate (R01067, EC 2.2.1.1). Catalysed by transketolase: tkt (LACOL_0637).
- D-Glyceraldehyde 3-phosphate + Sedoheptulose 7-phosphate <=> D-Xylulose 5-phosphate + D-Ribose 5-phosphate. Sedoheptulose 7-phosphate + D-Glyceraldehyde 3-phosphate <=> D-Ribose 5-phosphate + D-Xylulose 5-phosphate (R01641, EC 2.2.1.1). Catalysed by transketolase: tkt.
- D-Ribose 5-phosphate <=> 5-Phospho-alpha-D-ribose 1-diphosphate. ATP + D-Ribose 5-phosphate <=> AMP + 5-Phospho-alpha-D-ribose 1-diphosphate (R01049, EC 2.7.6.1). Catalysed by ribose-phosphate pyrophosphokinase: prs2 (LACOL_1163), prs1 (LACOL_1539).
- D-Ribose 5-phosphate <=> D-Ribulose 5-phosphate (R01056, EC 5.3.1.6). Catalysed by ribose 5-phosphate isomerase A: rpiA1 (LACOL_0443), rpiA2 (LACOL_0619).
- D-Glyceraldehyde 3-phosphate + Sedoheptulose 7-phosphate <=> D-Erythrose 4-phosphate + D-Fructose 6-phosphate. Sedoheptulose 7-phosphate + D-Glyceraldehyde 3-phosphate <=> D-Erythrose 4-phosphate + D-Fructose 6-phosphate (R08575, EC 2.2.1.2). Catalysed by transaldolase: tal2 (LACOL_0967).
- 2-Oxoadipate <=> Glutaryl-CoA. 2-Oxoadipate + CoA + NAD+ <=> Glutaryl-CoA + CO2 + NADH + H+ (R01933, EC 1.2.1.-). Catalysed by dihydrolipoyl dehydrogenase: pdhD.
- 2,3,4,5-Tetrahydrodipicolinate <=> N-Acetyl-L-2-amino-6-oxopimelate. 2,3,4,5-Tetrahydrodipicolinate + Acetyl-CoA + H2O <=> N-Acetyl-L-2-amino-6-oxopimelate + CoA (R04364, EC 2.3.1.89). Catalysed by tetrahydrodipicolinate N-acetyltransferase: LACOL_1233.
- (S)-Malate <=> Fumarate. (S)-Malate <=> Fumarate + H2O (R01082, EC 4.2.1.2). Catalysed by fumarate hydratase, class II: fumC1 (LACOL_1036), fumC2 (LACOL_1089).
- D-Glucose 1-phosphate <=> alpha-D-Glucose 6-phosphate (R00959, EC 5.4.2.2). Catalysed by phosphoglucomutase: LACOL_1387.
- alpha-D-Glucose 6-phosphate <=> beta-D-Glucose 6-phosphate (R02739, EC 5.3.1.9). Catalysed by glucose-6-phosphate isomerase: pgi (LACOL_1335).
- beta-D-Glucose 6-phosphate <=> D-Glucono-1,5-lactone 6-phosphate. beta-D-Glucose 6-phosphate + NADP+ <=> D-Glucono-1,5-lactone 6-phosphate + NADPH + H+ (R02736, EC 1.1.1.363, 1.1.1.49). Catalysed by glucose-6-phosphate 1-dehydrogenase: zwf (LACOL_0233).
- D-Glucono-1,5-lactone 6-phosphate <=> 6-Phospho-D-gluconate. D-Glucono-1,5-lactone 6-phosphate + H2O <=> 6-Phospho-D-gluconate (R02035, EC 3.1.1.31). Catalysed by 6-phosphogluconolactonase: pgl (LACOL_1199).
- 6-Phospho-D-gluconate <=> D-Ribulose 5-phosphate. 6-Phospho-D-gluconate + NADP+ <=> D-Ribulose 5-phosphate + CO2 + NADPH + H+ (R01528, EC 1.1.1.44). Catalysed by 6-phosphogluconate dehydrogenase: gnd (LACOL_0230), yqeC (LACOL_0240).
- 6-Phospho-D-gluconate <=> D-Ribulose 5-phosphate. 6-Phospho-D-gluconate + NAD+ <=> D-Ribulose 5-phosphate + CO2 + NADH + H+ (R10221, EC 1.1.1.343). Catalysed by 6-phosphogluconate dehydrogenase: gnd, yqeC.
- beta-D-Glucose 6-phosphate <=> D-Glucono-1,5-lactone 6-phosphate. beta-D-Glucose 6-phosphate + NAD+ <=> D-Glucono-1,5-lactone 6-phosphate + NADH + H+ (R10907, EC 1.1.1.363). Catalysed by glucose-6-phosphate 1-dehydrogenase: zwf.
- alpha-D-Glucose 6-phosphate <=> beta-D-Fructose 6-phosphate (R02740, EC 5.3.1.9). Catalysed by glucose-6-phosphate isomerase: pgi.
- alpha-D-Glucose 6-phosphate <=> D-Fructose 6-phosphate (R13199, EC 5.3.1.9). Catalysed by glucose-6-phosphate isomerase: pgi.
- D-Glucose 1-phosphate <=> D-Glucose 6-phosphate (R08639, EC 5.4.2.2). Catalysed by phosphoglucomutase: LACOL_1387.
- D-Glucose 6-phosphate <=> D-Glucose. ATP + D-Glucose <=> ADP + D-Glucose 6-phosphate (R00299, EC 2.7.1.2). Catalysed by glucokinase: glcK (LACOL_0779).
- D-Gluconic acid <=> 6-Phospho-D-gluconate. ATP + D-Gluconic acid <=> ADP + 6-Phospho-D-gluconate (R01737, EC 2.7.1.12). Catalysed by gluconokinase: gntK (LACOL_0566).
- D-Glucose 6-phosphate <=> D-Fructose 6-phosphate (R00771, EC 5.3.1.9). Catalysed by glucose-6-phosphate isomerase: pgi.
- 1D-myo-Inositol 3-phosphate <=> myo-Inositol. 1D-myo-Inositol 3-phosphate + H2O <=> myo-Inositol + Orthophosphate (R01187, EC 3.1.3.25). Catalysed by myo-inositol-1(or 4)-monophosphatase: LACOL_1148.
- Penicillin <=> Penicilloic acid. Penicillin + H2O <=> Penicilloic acid (R06363, EC 3.5.2.6). Catalysed by beta-lactamase class A: LACOL_0437.
- Fe-coproporphyrin III <=> Coproporphyrin III. Fe-coproporphyrin III + 2 H+ <=> Coproporphyrin III + Fe2+ (R11329, EC 4.99.1.9). Catalysed by protoporphyrin/coproporphyrin ferrochelatase: hemH.
- Aminofructose 6-phosphate <=> Iminoerythrose 4-phosphate. Aminofructose 6-phosphate + D-Ribose 5-phosphate <=> Iminoerythrose 4-phosphate + Sedoheptulose 7-phosphate (R06590, EC 2.2.1.1). Catalysed by transketolase: tkt.
- AMP <=> ADP. ATP + AMP <=> 2 ADP (R00127, EC 2.7.4.3). Catalysed by adenylate kinase: LACOL_0506.
- IMP <=> 1-(5'-Phosphoribosyl)-5-formamido-4-imidazolecarboxamide. IMP + H2O <=> 1-(5'-Phosphoribosyl)-5-formamido-4-imidazolecarboxamide (R01127, EC 3.5.4.10). Catalysed by phosphoribosylaminoimidazolecarboxamide formyltransferase / IMP cyclohydrolase: purH (LACOL_0303).
- IMP <=> Xanthosine 5'-phosphate. IMP + NAD+ + H2O <=> Xanthosine 5'-phosphate + NADH + H+ (R01130, EC 1.1.1.205). Catalysed by IMP dehydrogenase: guaB (LACOL_1616).
- Xanthosine 5'-phosphate <=> Xanthine. Xanthosine 5'-phosphate + Diphosphate <=> Xanthine + 5-Phospho-alpha-D-ribose 1-diphosphate (R02142, EC 2.4.2.22, 2.4.2.8). Catalysed by hypoxanthine phosphoribosyltransferase: hpt (LACOL_1509); xanthine phosphoribosyltransferase: xpt (LACOL_0526).
- Xanthosine <=> Xanthine. Xanthosine + Orthophosphate <=> Xanthine + alpha-D-Ribose 1-phosphate (R02297, EC 2.4.2.1). Catalysed by purine-nucleoside phosphorylase: deoD (LACOL_1574).
- L-Asparagine <=> L-Aspartate. L-Asparagine + H2O <=> L-Aspartate + Ammonia (R00485, EC 3.5.1.1). Catalysed by L-asparaginase: asnA (LACOL_1334).
- L-Asparagine <=> L-Aspartate. ATP + L-Aspartate + L-Glutamine + H2O <=> AMP + Diphosphate + L-Asparagine + L-Glutamate (R00578, EC 6.3.5.4). Catalysed by asparagine synthase (glutamine-hydrolysing): LACOL_1710.
- (S)-Lactate <=> Pyruvate. (S)-Lactate + NAD+ <=> Pyruvate + NADH + H+ (R00703, EC 1.1.1.27). Catalysed by L-lactate dehydrogenase: ldh (LACOL_1517).
- Ethanol <=> Acetaldehyde. Ethanol + NAD+ <=> Acetaldehyde + NADH + H+ (R00754, EC 1.1.1.1). Catalysed by acetaldehyde dehydrogenase / alcohol dehydrogenase: adhE (LACOL_0255); alcohol dehydrogenase, propanol-preferring: adhA (LACOL_0760).
- 5-Phosphoribosylamine <=> 5-Phospho-alpha-D-ribose 1-diphosphate. 5-Phosphoribosylamine + Diphosphate + L-Glutamate <=> L-Glutamine + 5-Phospho-alpha-D-ribose 1-diphosphate + H2O (R01072, EC 2.4.2.14). Catalysed by amidophosphoribosyltransferase: purF (LACOL_0300).
- L-Leucine <=> 4-Methyl-2-oxopentanoate. L-Leucine + 2-Oxoglutarate <=> 4-Methyl-2-oxopentanoate + L-Glutamate (R01090, EC 2.6.1.42). Catalysed by branched-chain amino acid aminotransferase: LACOL_1327.
- Butanoyl-CoA <=> Crotonoyl-CoA. Butanoyl-CoA + NAD+ <=> Crotonoyl-CoA + NADH + H+ (R01171, EC 1.3.1.44). Catalysed by enoyl-[acyl-carrier protein] reductase / trans-2-enoyl-CoA reductase (NAD+): LACOL_1478.
- alpha-D-Glucose <=> beta-D-Glucose (R01602, EC 5.1.3.3). Catalysed by aldose 1-epimerase: xylM (LACOL_0399).
- beta-D-Glucose <=> beta-D-Glucose 6-phosphate. ATP + beta-D-Glucose <=> ADP + beta-D-Glucose 6-phosphate (R01600, EC 2.7.1.2). Catalysed by glucokinase: glcK.
- Apo-[acyl-carrier protein] <=> Acyl-carrier protein. CoA + Apo-[acyl-carrier protein] <=> Adenosine 3',5'-bisphosphate + Acyl-carrier protein (R01625, EC 2.7.8.7). Catalysed by holo-[acyl-carrier protein] synthase: acpS (LACOL_1521).
- alpha-D-Glucose <=> alpha-D-Glucose 6-phosphate. ATP + alpha-D-Glucose <=> ADP + alpha-D-Glucose 6-phosphate (R01786, EC 2.7.1.2). Catalysed by glucokinase: glcK.
- N6-Acetyl-LL-2,6-diaminoheptanedioate <=> LL-2,6-Diaminoheptanedioate. N6-Acetyl-LL-2,6-diaminoheptanedioate + H2O <=> Acetate + LL-2,6-Diaminoheptanedioate (R02733, EC 3.5.1.47). Catalysed by N-acetyldiaminopimelate deacetylase: LACOL_1232.
- (R,R)-Butane-2,3-diol <=> (R)-Acetoin. (R,R)-Butane-2,3-diol + NAD+ <=> (R)-Acetoin + NADH + H+ (R02946, EC 1.1.1.4). Catalysed by meso-butanediol dehydrogenase / (S,S)-butanediol dehydrogenase / diacetyl reductase: butA3, butA1, butA2.
- (S)-3-Hydroxybutanoyl-CoA <=> Crotonoyl-CoA. (S)-3-Hydroxybutanoyl-CoA <=> Crotonoyl-CoA + H2O (R03026, EC 4.2.1.150). Catalysed by short-chain-enoyl-CoA hydratase: LACOL_1481.
- (S,S)-Butane-2,3-diol <=> (S)-Acetoin. (S,S)-Butane-2,3-diol + NAD+ <=> (S)-Acetoin + NADH + H+ (R03707, EC 1.1.1.76). Catalysed by meso-butanediol dehydrogenase / (S,S)-butanediol dehydrogenase / diacetyl reductase: butA3, butA1, butA2.
- 5-Phosphoribosylamine <=> 5'-Phosphoribosylglycinamide. ATP + 5-Phosphoribosylamine + Glycine <=> ADP + Orthophosphate + 5'-Phosphoribosylglycinamide (R04144, EC 6.3.4.13). Catalysed by phosphoribosylamine---glycine ligase: purD (LACOL_0304).
- 5'-Phosphoribosylglycinamide <=> 5'-Phosphoribosyl-N-formylglycinamide. 10-Formyltetrahydrofolate + 5'-Phosphoribosylglycinamide <=> Tetrahydrofolate + 5'-Phosphoribosyl-N-formylglycinamide (R04325, EC 2.1.2.2). Catalysed by phosphoribosylglycinamide formyltransferase 1: purN (LACOL_0302).
- 5'-Phosphoribosyl-N-formylglycinamide <=> 2-(Formamido)-N1-(5'-phosphoribosyl)acetamidine. ATP + 5'-Phosphoribosyl-N-formylglycinamide + L-Glutamine + H2O <=> ADP + Orthophosphate + 2-(Formamido)-N1-(5'-phosphoribosyl)acetamidine + L-Glutamate (R04463, EC 6.3.5.3). Catalysed by phosphoribosylformylglycinamidine synthase subunit PurS: purS (LACOL_0297); phosphoribosylformylglycinamidine synthase subunit PurQ / glutaminase: purQ; phosphoribosylformylglycinamidine synthase subunit PurL: purL (LACOL_0299).
- 2-(Formamido)-N1-(5'-phosphoribosyl)acetamidine <=> Aminoimidazole ribotide. ATP + 2-(Formamido)-N1-(5'-phosphoribosyl)acetamidine <=> ADP + Orthophosphate + Aminoimidazole ribotide (R04208, EC 6.3.3.1). Catalysed by phosphoribosylformylglycinamidine cyclo-ligase: purM (LACOL_0301).
- Aminoimidazole ribotide <=> 5-Carboxyamino-1-(5-phospho-D-ribosyl)imidazole. ATP + Aminoimidazole ribotide + HCO3- <=> ADP + Orthophosphate + 5-Carboxyamino-1-(5-phospho-D-ribosyl)imidazole (R07404, EC 6.3.4.18). Catalysed by 5-(carboxyamino)imidazole ribonucleotide synthase: purK (LACOL_0295), LACOL_0527.
- 5-Carboxyamino-1-(5-phospho-D-ribosyl)imidazole <=> 1-(5-Phospho-D-ribosyl)-5-amino-4-imidazolecarboxylate (R07405, EC 5.4.99.18). Catalysed by 5-(carboxyamino)imidazole ribonucleotide mutase: purE (LACOL_0294).
- 1-(5-Phospho-D-ribosyl)-5-amino-4-imidazolecarboxylate <=> 1-(5'-Phosphoribosyl)-5-amino-4-(N-succinocarboxamide)-imidazole. ATP + 1-(5-Phospho-D-ribosyl)-5-amino-4-imidazolecarboxylate + L-Aspartate <=> ADP + Orthophosphate + 1-(5'-Phosphoribosyl)-5-amino-4-(N-succinocarboxamide)-imidazole (R04591, EC 6.3.2.6). Catalysed by phosphoribosylaminoimidazole-succinocarboxamide synthase: purC (LACOL_0296).
- 1-(5'-Phosphoribosyl)-5-amino-4-(N-succinocarboxamide)-imidazole <=> 1-(5'-Phosphoribosyl)-5-amino-4-imidazolecarboxamide. 1-(5'-Phosphoribosyl)-5-amino-4-(N-succinocarboxamide)-imidazole <=> Fumarate + 1-(5'-Phosphoribosyl)-5-amino-4-imidazolecarboxamide (R04559, EC 4.3.2.2). Catalysed by adenylosuccinate lyase: purB (LACOL_1686).
- 1-(5'-Phosphoribosyl)-5-amino-4-imidazolecarboxamide <=> 1-(5'-Phosphoribosyl)-5-formamido-4-imidazolecarboxamide. 10-Formyltetrahydrofolate + 1-(5'-Phosphoribosyl)-5-amino-4-imidazolecarboxamide <=> Tetrahydrofolate + 1-(5'-Phosphoribosyl)-5-formamido-4-imidazolecarboxamide (R04560, EC 2.1.2.3). Catalysed by phosphoribosylaminoimidazolecarboxamide formyltransferase / IMP cyclohydrolase: purH.
- N6-Acetyl-LL-2,6-diaminoheptanedioate <=> N-Acetyl-L-2-amino-6-oxopimelate. N6-Acetyl-LL-2,6-diaminoheptanedioate + 2-Oxoglutarate <=> N-Acetyl-L-2-amino-6-oxopimelate + L-Glutamate (R04467, EC 2.6.1.-). Catalysed by aminotransferase: LACOL_0394, LACOL_0623.
- meso-2,3-Butanediol <=> (R)-Acetoin. meso-2,3-Butanediol + NAD+ <=> (R)-Acetoin + NADH + H+ (R10505, EC 1.1.1.-). Catalysed by meso-butanediol dehydrogenase / (S,S)-butanediol dehydrogenase / diacetyl reductase: butA3, butA1, butA2.
- UDP-glucose <=> D-Glucose 1-phosphate. UTP + D-Glucose 1-phosphate <=> Diphosphate + UDP-glucose (R00289, EC 2.7.7.9). Catalysed by UTP--glucose-1-phosphate uridylyltransferase: LACOL_1391.
- D-Fructose <=> D-Fructose 6-phosphate. ATP + D-Fructose <=> ADP + D-Fructose 6-phosphate (R00760, EC 2.7.1.4). Catalysed by fructokinase: gmuE (LACOL_0264).
- Enzyme N6-(dihydrolipoyl)lysine + NAD+ <=> Enzyme N6-(lipoyl)lysine + NADH + H+ (R07618, EC 1.8.1.4). Catalysed by dihydrolipoyl dehydrogenase: pdhD.
- Sinigrin-6-phosphate + H2O <=> Allyl isothiocyanate + Sulfate + D-Glucose 6-phosphate (R13792, EC 3.2.1.86). Catalysed by 6-phospho-beta-glucosidase: bglA (LACOL_1699).

Other genes on the map
- LACOL_0877: Phosphate acyltransferase [K03621; EC 2.3.1.274]

Name of this pathway: Biosynthesis of secondary metabolites - Paucilactobacillus oligofermentans
KEGG pathway lol01110
Class: Pathway map

Modules complete in this genome
- Cysteine biosynthesis, serine => cysteine (M00021)
- C10-C20 isoprenoid biosynthesis, bacteria (M00364)
- Threonine biosynthesis, aspartate => homoserine => threonine (M00018)
- dTDP-L-Rha biosynthesis, Glc-1P => dTDP-L-Rha (M00793)
